Cysteine and methionine metabolism - Chlamydia trachomatis L2b/Ams3
KEGG pathway ctlm00270
Organism: Chlamydia trachomatis L2b/Ams3 (Prokaryotes > Bacteria > Chlamydiota > Chlamydia)
Genes are placed on KEGG's reference pathway by orthology. The organism may not use every step.
Class: Metabolism > Amino acid metabolism

Cysteine and methionine are sulfur-containing amino acids. Cysteine is synthesized from serine through different pathways in different organism groups. In bacteria and plants, cysteine is converted from serine (via acetylserine) by transfer of hydrogen sulfide. In animals, methionine-derived homocysteine is used as sulfur source and its condensation product with serine (cystathionine) is converted to cysteine. Cysteine is metabolized to pyruvate in multiple routes. Methionine is an essential amino acid, which animals cannot synthesize. In bacteria and plants, methionine is synthesized from aspartate. S-Adenosylmethionine (SAM), synthesized from methionine and ATP, is a methyl group donor in many important transfer reactions including DNA methylation for regulation of gene expression. SAM may also be used to regenerate methionine in the methionine salvage pathway.

Reactions
* 5'-Methylthioadenosine => S-Methyl-5-thio-D-ribose 1-phosphate. 5'-Methylthioadenosine + Orthophosphate <=> Adenine + S-Methyl-5-thio-D-ribose 1-phosphate (R01402, EC 2.4.2.28). Catalysed by purine-nucleoside/S-methyl-5'-thioadenosine phosphorylase / adenosine deaminase: L2BAMS3_00058.
* L-Aspartate => 4-Phospho-L-aspartate. ATP + L-Aspartate <=> ADP + 4-Phospho-L-aspartate (R00480, EC 2.7.2.4). Catalysed by aspartate kinase: L2BAMS3_00375.
* 4-Phospho-L-aspartate => L-Aspartate 4-semialdehyde. L-Aspartate 4-semialdehyde + Orthophosphate + NADP+ <=> 4-Phospho-L-aspartate + NADPH + H+ (R02291, EC 1.2.1.11). Catalysed by aspartate-semialdehyde dehydrogenase: L2BAMS3_00376.
* 3-Sulfino-L-alanine => 3-Sulfinylpyruvate. 3-Sulfino-L-alanine + 2-Oxoglutarate <=> 3-Sulfinylpyruvate + L-Glutamate (R02619, EC 2.6.1.1). Catalysed by aspartate aminotransferase: L2BAMS3_00669.
* L-Cysteine <=> Mercaptopyruvate. L-Cysteine + 2-Oxoglutarate <=> Mercaptopyruvate + Glutamate (R00896, EC 2.6.1.1). Catalysed by aspartate aminotransferase: L2BAMS3_00669.
* L-Cysteate <=> 3-Sulfopyruvate. L-Cysteate + 2-Oxoglutarate <=> 3-Sulfopyruvate + L-Glutamate (R02433, EC 2.6.1.1). Catalysed by aspartate aminotransferase: L2BAMS3_00669.
* (2R)-3-Sulfolactate <=> 3-Sulfopyruvate. (2R)-3-Sulfolactate + NAD+ <=> 3-Sulfopyruvate + NADH + H+ (R07136, EC 1.1.1.37). Catalysed by malate dehydrogenase: L2BAMS3_00389.

Compounds on the reference map, across all species
S-Adenosyl-L-methionine; S-Adenosyl-L-homocysteine; Pyruvate; L-Alanine; L-Aspartate; Glutathione; Sulfate; L-Serine; L-Methionine; Sulfite; L-Cysteine; 2-Oxobutanoate; L-Homocysteine; 5'-Methylthioadenosine; 3-Phospho-D-glycerate; L-Homoserine; Hydrogen sulfide; Methanethiol; L-Aspartate 4-semialdehyde; L-Cystine; L-Cysteate; 3-Sulfino-L-alanine; D-Cysteine; Mercaptopyruvate; O-Acetyl-L-serine; O-Phospho-L-serine; O-Acetyl-L-homoserine; O-Phospho-L-homoserine; O-Succinyl-L-homoserine; S-Adenosylmethioninamine; 4-Methylthio-2-oxobutanoic acid; 1-Aminocyclopropane-1-carboxylate; L-Homocystine; Thiocysteine; Dehydroalanine; L-Cystathionine; (S)-2-Aminobutanoate; L-Methionine S-oxide; 4-Phospho-L-aspartate; 5-Methylthio-D-ribose; N-Formylmethionine; 3-Phosphonooxypyruvate; S-Inosyl-L-homocysteine; S-Ribosyl-L-homocysteine; S-Methyl-5-thio-D-ribose 1-phosphate; S-Methyl-5-thio-D-ribulose 1-phosphate; Nicotianamine; Aminoacyl-L-methionine; S-Glutathionyl-L-cysteine; 3-Sulfinylpyruvate; 3-Sulfopyruvate; 3-Mercaptolactate; S-Sulfo-L-cysteine; Ethylene; 3-(Methylthio)propanoate; Sulfur dioxide; 1-Deoxy-D-xylulose 5-phosphate; HSO3-; (S)-3-Sulfolactate; (2R)-3-Sulfolactate; 1,2-Dihydroxy-5-(methylthio)pent-1-en-3-one; 2,3-Diketo-5-methylthiopentyl-1-phosphate; 2-Hydroxy-3-keto-5-methylthiopentenyl-1-phosphate; N-Acyl-L-homoserine lactone; 5'-S-Methyl-5'-thioinosine; gamma-L-Glutamyl-L-2-aminobutyrate; Ophthalmate; S-Methyl-1-thio-D-xylulose 5-phosphate

Related pathways
* Glycolysis / Gluconeogenesis; Alanine, aspartate and glutamate metabolism; Glycine, serine and threonine metabolism; Valine, leucine and isoleucine biosynthesis; Glutathione metabolism; Pyruvate metabolism; Propanoate metabolism; Pantothenate and CoA biosynthesis; Terpenoid backbone biosynthesis; Sulfur metabolism
